Pseudomonas_aeruginosa_M37351_SEED_model (liaochen1988/Source_code_for_Pseudomonas_Metabolomics_Paper): Tryptophan metabolism
Organism: Pseudomonas aeruginosa
10 reactions and 9 genes.
The model file names no subsystems; reactions are grouped by the subsystem or pathway that their identifiers have in BiGG, VMH, KEGG or MetaCyc, so a group may be only a fragment of its pathway.

- CO2 + 5-Hydroxykynurenamine <-> H+ + 5-Hydroxykynurenine in the cytosol_0. 5-Hydroxykynurenamine decarboxy-lyase (EC 4.1.1.28), encoded by fig|287.6623.peg.5148.
- H2O + 3-Hydroxy-L-kynurenine -> L-Alanine + H+ + 3-Hydroxyanthranilate in the cytosol_0. 3-Hydroxy-L-kynurenine hydrolase (EC 3.7.1.3), encoded by fig|287.6623.peg.3194.
- L-Tryptophan + H+ -> CO2 + Tryptamine in the cytosol_0. L-Tryptophan decarboxy-lyase (EC 4.1.1.105, 4.1.1.28), encoded by fig|287.6623.peg.5148.
- H2O + NADP + 5-(2'-Formylethyl)-4,6-dihydroxypicolinate <-> NADPH + 2 H+ + 5-(2'-Carboxyethyl)-4,6-dihydroxypicolinate in the cytosol_0. rxn03366 (EC 1.2.1.-), encoded by fig|287.6623.peg.4539.
- H2O + NAD + 5-(2'-Formylethyl)-4,6-dihydroxypicolinate <-> NADH + 2 H+ + 5-(2'-Carboxyethyl)-4,6-dihydroxypicolinate in the cytosol_0. rxn03365 (EC 1.2.1.-), encoded by fig|287.6623.peg.4539.
- NAD + CoA + H+ + 2-Oxoadipate <-> NADH + CO2 + Glutaryl-CoA in the cytosol_0. 2 oxoadipate dehydrogenase complex (EC 1.2.4.2, 1.8.1.4, 2.3.1.61), encoded by fig|287.6623.peg.6278.
- H+ + 5-Hydroxy-L-tryptophan <-> CO2 + Serotonin in the cytosol_0. 5-Hydroxy-L-tryptophan decarboxy-lyase (EC 4.1.1.28), encoded by fig|287.6623.peg.5148.
- H2O + Indole-3-acetamide -> NH3 + Indoleacetate in the cytosol_0. Indole-3-acetamide amidohydrolase (EC 3.5.1.4), encoded by fig|287.6623.peg.4827 or fig|287.6623.peg.5299 or fig|287.6623.peg.5059.
- O2 + L-Tryptophan -> N-Formylkynurenine in the cytosol_0. L-tryptophan:oxygen 2,3-oxidoreductase (decyclizing) (EC 1.13.11.11, 1.13.11.52), encoded by fig|287.6623.peg.3946 or fig|287.6623.peg.3946.
- H2O + N-Formylkynurenine <-> Formate + H+ + L-Kynurenine in the cytosol_0. N-Formyl-L-kynurenine amidohydrolase (EC 3.5.1.9), encoded by fig|287.6623.peg.3195.

Genes: fig|287.6623.peg.5148, fig|287.6623.peg.3194, fig|287.6623.peg.4539, fig|287.6623.peg.6278, fig|287.6623.peg.3195, fig|287.6623.peg.4827, fig|287.6623.peg.5299, fig|287.6623.peg.5059, fig|287.6623.peg.3946